Sphingoglycolipid metabolism in Saccharomyces cerevisiae S288C
Subsystem of Model Exported from COBRA Toolbox (hongzhonglu/yeast_GEM_multi_omics_analysis), a genome-scale metabolic model of Saccharomyces cerevisiae S288C. It holds 81 reactions and 3 genes.

- mannosylinositol phosphorylceramide A (C24) + 1-phosphatidyl-1D-myo-inositol (1-16:0, 2-16:1) -> inositol phosphomannosylinositol phosphoceramide A (C24) + diglyceride (1-16:0, 2-16:1) in the cytoplasm. inositolphosphotransferase (PI (1-16:0, 2-16:1) MIPC-A (C24)), encoded by IPT1 [YDR072C].
- mannosylinositol phosphorylceramide A (C24) + 1-phosphatidyl-1D-myo-inositol (1-16:1, 2-16:1) -> inositol phosphomannosylinositol phosphoceramide A (C24) + diglyceride (1-16:1, 2-16:1) in the cytoplasm. inositolphosphotransferase (PI (1-16:1, 2-16:1) MIPC-A (C24)), encoded by IPT1 [YDR072C].
- mannosylinositol phosphorylceramide A (C24) + 1-phosphatidyl-1D-myo-inositol (1-18:0, 2-16:1) -> inositol phosphomannosylinositol phosphoceramide A (C24) + diglyceride (1-18:0, 2-16:1) in the cytoplasm. inositolphosphotransferase (PI (1-18:0, 2-16:1) MIPC-A (C24)), encoded by IPT1 [YDR072C].
- mannosylinositol phosphorylceramide A (C24) + 1-phosphatidyl-1D-myo-inositol (1-18:1, 2-16:1) -> inositol phosphomannosylinositol phosphoceramide A (C24) + diglyceride (1-18:1, 2-16:1) in the cytoplasm. inositolphosphotransferase (PI (1-18:1, 2-16:1) MIPC-A (C24)), encoded by IPT1 [YDR072C].
- mannosylinositol phosphorylceramide A (C24) + 1-phosphatidyl-1D-myo-inositol (1-16:0, 2-18:1) -> inositol phosphomannosylinositol phosphoceramide A (C24) + diglyceride (1-16:0, 2-18:1) in the cytoplasm. inositolphosphotransferase (PI (1-16:0, 2-18:1) MIPC-A (C24)), encoded by IPT1 [YDR072C].
- mannosylinositol phosphorylceramide A (C24) + 1-phosphatidyl-1D-myo-inositol (1-16:1, 2-18:1) -> inositol phosphomannosylinositol phosphoceramide A (C24) + diglyceride (1-16:1, 2-18:1) in the cytoplasm. inositolphosphotransferase (PI (1-16:1, 2-18:1) MIPC-A (C24)), encoded by IPT1 [YDR072C].
- mannosylinositol phosphorylceramide A (C24) + 1-phosphatidyl-1D-myo-inositol (1-18:0, 2-18:1) -> inositol phosphomannosylinositol phosphoceramide A (C24) + diglyceride (1-18:0, 2-18:1) in the cytoplasm. inositolphosphotransferase (PI (1-18:0, 2-18:1) MIPC-A (C24)), encoded by IPT1 [YDR072C].
- mannosylinositol phosphorylceramide A (C24) + 1-phosphatidyl-1D-myo-inositol (1-18:1, 2-18:1) -> inositol phosphomannosylinositol phosphoceramide A (C24) + diglyceride (1-18:1, 2-18:1) in the cytoplasm. inositolphosphotransferase (PI (1-18:1, 2-18:1) MIPC-A (C24)), encoded by IPT1 [YDR072C].
- mannosylinositol phosphorylceramide A (C26) + 1-phosphatidyl-1D-myo-inositol (1-16:0, 2-16:1) -> inositol phosphomannosylinositol phosphoceramide A (C26) + diglyceride (1-16:0, 2-16:1) in the cytoplasm. inositolphosphotransferase (PI (1-16:0, 2-16:1) MIPC-A (C26)), encoded by IPT1 [YDR072C].
- mannosylinositol phosphorylceramide A (C26) + 1-phosphatidyl-1D-myo-inositol (1-16:1, 2-16:1) -> inositol phosphomannosylinositol phosphoceramide A (C26) + diglyceride (1-16:1, 2-16:1) in the cytoplasm. inositolphosphotransferase (PI (1-16:1, 2-16:1) MIPC-A (C26)), encoded by IPT1 [YDR072C].
- mannosylinositol phosphorylceramide A (C26) + 1-phosphatidyl-1D-myo-inositol (1-18:0, 2-16:1) -> inositol phosphomannosylinositol phosphoceramide A (C26) + diglyceride (1-18:0, 2-16:1) in the cytoplasm. inositolphosphotransferase (PI (1-18:0, 2-16:1) MIPC-A (C26)), encoded by IPT1 [YDR072C].
- mannosylinositol phosphorylceramide A (C26) + 1-phosphatidyl-1D-myo-inositol (1-18:1, 2-16:1) -> inositol phosphomannosylinositol phosphoceramide A (C26) + diglyceride (1-18:1, 2-16:1) in the cytoplasm. inositolphosphotransferase (PI (1-18:1, 2-16:1) MIPC-A (C26)), encoded by IPT1 [YDR072C].
- mannosylinositol phosphorylceramide A (C26) + 1-phosphatidyl-1D-myo-inositol (1-16:0, 2-18:1) -> inositol phosphomannosylinositol phosphoceramide A (C26) + diglyceride (1-16:0, 2-18:1) in the cytoplasm. inositolphosphotransferase (PI (1-16:0, 2-18:1) MIPC-A (C26)), encoded by IPT1 [YDR072C].
- mannosylinositol phosphorylceramide A (C26) + 1-phosphatidyl-1D-myo-inositol (1-16:1, 2-18:1) -> inositol phosphomannosylinositol phosphoceramide A (C26) + diglyceride (1-16:1, 2-18:1) in the cytoplasm. inositolphosphotransferase (PI (1-16:1, 2-18:1) MIPC-A (C26)), encoded by IPT1 [YDR072C].
- mannosylinositol phosphorylceramide A (C26) + 1-phosphatidyl-1D-myo-inositol (1-18:0, 2-18:1) -> inositol phosphomannosylinositol phosphoceramide A (C26) + diglyceride (1-18:0, 2-18:1) in the cytoplasm. inositolphosphotransferase (PI (1-18:0, 2-18:1) MIPC-A (C26)), encoded by IPT1 [YDR072C].
- mannosylinositol phosphorylceramide A (C26) + 1-phosphatidyl-1D-myo-inositol (1-18:1, 2-18:1) -> inositol phosphomannosylinositol phosphoceramide A (C26) + diglyceride (1-18:1, 2-18:1) in the cytoplasm. inositolphosphotransferase (PI (1-18:1, 2-18:1) MIPC-A (C26)), encoded by IPT1 [YDR072C].
- mannosylinositol phosphorylceramide B' (C24) + 1-phosphatidyl-1D-myo-inositol (1-16:0, 2-16:1) -> inositol phosphomannosylinositol phosphoceramide B' (C24) + diglyceride (1-16:0, 2-16:1) in the cytoplasm. inositolphosphotransferase (PI (1-16:0, 2-16:1) MIPC-B' (C24)), encoded by IPT1 [YDR072C].
- mannosylinositol phosphorylceramide B' (C24) + 1-phosphatidyl-1D-myo-inositol (1-16:1, 2-16:1) -> inositol phosphomannosylinositol phosphoceramide B' (C24) + diglyceride (1-16:1, 2-16:1) in the cytoplasm. inositolphosphotransferase (PI (1-16:1, 2-16:1) MIPC-B' (C24)), encoded by IPT1 [YDR072C].
- mannosylinositol phosphorylceramide B' (C24) + 1-phosphatidyl-1D-myo-inositol (1-18:0, 2-16:1) -> inositol phosphomannosylinositol phosphoceramide B' (C24) + diglyceride (1-18:0, 2-16:1) in the cytoplasm. inositolphosphotransferase (PI (1-18:0, 2-16:1) MIPC-B' (C24)), encoded by IPT1 [YDR072C].
- mannosylinositol phosphorylceramide B' (C24) + 1-phosphatidyl-1D-myo-inositol (1-18:1, 2-16:1) -> inositol phosphomannosylinositol phosphoceramide B' (C24) + diglyceride (1-18:1, 2-16:1) in the cytoplasm. inositolphosphotransferase (PI (1-18:1, 2-16:1) MIPC-B' (C24)), encoded by IPT1 [YDR072C].
- mannosylinositol phosphorylceramide B' (C24) + 1-phosphatidyl-1D-myo-inositol (1-16:0, 2-18:1) -> inositol phosphomannosylinositol phosphoceramide B' (C24) + diglyceride (1-16:0, 2-18:1) in the cytoplasm. inositolphosphotransferase (PI (1-16:0, 2-18:1) MIPC-B' (C24)), encoded by IPT1 [YDR072C].
- mannosylinositol phosphorylceramide B' (C24) + 1-phosphatidyl-1D-myo-inositol (1-16:1, 2-18:1) -> inositol phosphomannosylinositol phosphoceramide B' (C24) + diglyceride (1-16:1, 2-18:1) in the cytoplasm. inositolphosphotransferase (PI (1-16:1, 2-18:1) MIPC-B' (C24)), encoded by IPT1 [YDR072C].
- mannosylinositol phosphorylceramide B' (C24) + 1-phosphatidyl-1D-myo-inositol (1-18:0, 2-18:1) -> inositol phosphomannosylinositol phosphoceramide B' (C24) + diglyceride (1-18:0, 2-18:1) in the cytoplasm. inositolphosphotransferase (PI (1-18:0, 2-18:1) MIPC-B' (C24)), encoded by IPT1 [YDR072C].
- mannosylinositol phosphorylceramide B' (C24) + 1-phosphatidyl-1D-myo-inositol (1-18:1, 2-18:1) -> inositol phosphomannosylinositol phosphoceramide B' (C24) + diglyceride (1-18:1, 2-18:1) in the cytoplasm. inositolphosphotransferase (PI (1-18:1, 2-18:1) MIPC-B' (C24)), encoded by IPT1 [YDR072C].
- mannosylinositol phosphorylceramide B' (C26) + 1-phosphatidyl-1D-myo-inositol (1-16:0, 2-16:1) -> inositol phosphomannosylinositol phosphoceramide B' (C26) + diglyceride (1-16:0, 2-16:1) in the cytoplasm. inositolphosphotransferase (PI (1-16:0, 2-16:1) MIPC-B' (C26)), encoded by IPT1 [YDR072C].
- mannosylinositol phosphorylceramide B' (C26) + 1-phosphatidyl-1D-myo-inositol (1-16:1, 2-16:1) -> inositol phosphomannosylinositol phosphoceramide B' (C26) + diglyceride (1-16:1, 2-16:1) in the cytoplasm. inositolphosphotransferase (PI (1-16:1, 2-16:1) MIPC-B' (C26)), encoded by IPT1 [YDR072C].
- mannosylinositol phosphorylceramide B' (C26) + 1-phosphatidyl-1D-myo-inositol (1-18:0, 2-16:1) -> inositol phosphomannosylinositol phosphoceramide B' (C26) + diglyceride (1-18:0, 2-16:1) in the cytoplasm. inositolphosphotransferase (PI (1-18:0, 2-16:1) MIPC-B' (C26)), encoded by IPT1 [YDR072C].
- mannosylinositol phosphorylceramide B' (C26) + 1-phosphatidyl-1D-myo-inositol (1-18:1, 2-16:1) -> inositol phosphomannosylinositol phosphoceramide B' (C26) + diglyceride (1-18:1, 2-16:1) in the cytoplasm. inositolphosphotransferase (PI (1-18:1, 2-16:1) MIPC-B' (C26)), encoded by IPT1 [YDR072C].
- mannosylinositol phosphorylceramide B' (C26) + 1-phosphatidyl-1D-myo-inositol (1-16:0, 2-18:1) -> inositol phosphomannosylinositol phosphoceramide B' (C26) + diglyceride (1-16:0, 2-18:1) in the cytoplasm. inositolphosphotransferase (PI (1-16:0, 2-18:1) MIPC-B' (C26)), encoded by IPT1 [YDR072C].
- mannosylinositol phosphorylceramide B' (C26) + 1-phosphatidyl-1D-myo-inositol (1-16:1, 2-18:1) -> inositol phosphomannosylinositol phosphoceramide B' (C26) + diglyceride (1-16:1, 2-18:1) in the cytoplasm. inositolphosphotransferase (PI (1-16:1, 2-18:1) MIPC-B' (C26)), encoded by IPT1 [YDR072C].
- mannosylinositol phosphorylceramide B' (C26) + 1-phosphatidyl-1D-myo-inositol (1-18:0, 2-18:1) -> inositol phosphomannosylinositol phosphoceramide B' (C26) + diglyceride (1-18:0, 2-18:1) in the cytoplasm. inositolphosphotransferase (PI (1-18:0, 2-18:1) MIPC-B' (C26)), encoded by IPT1 [YDR072C].
- mannosylinositol phosphorylceramide B' (C26) + 1-phosphatidyl-1D-myo-inositol (1-18:1, 2-18:1) -> inositol phosphomannosylinositol phosphoceramide B' (C26) + diglyceride (1-18:1, 2-18:1) in the cytoplasm. inositolphosphotransferase (PI (1-18:1, 2-18:1) MIPC-B' (C26)), encoded by IPT1 [YDR072C].
- mannosylinositol phosphorylceramide B (C24) + 1-phosphatidyl-1D-myo-inositol (1-16:0, 2-16:1) -> inositol phosphomannosylinositol phosphoceramide B (C24) + diglyceride (1-16:0, 2-16:1) in the cytoplasm. inositolphosphotransferase (PI (1-16:0, 2-16:1) MIPC-B (C24)), encoded by IPT1 [YDR072C].
- mannosylinositol phosphorylceramide B (C24) + 1-phosphatidyl-1D-myo-inositol (1-16:1, 2-16:1) -> inositol phosphomannosylinositol phosphoceramide B (C24) + diglyceride (1-16:1, 2-16:1) in the cytoplasm. inositolphosphotransferase (PI (1-16:1, 2-16:1) MIPC-B (C24)), encoded by IPT1 [YDR072C].
- mannosylinositol phosphorylceramide B (C24) + 1-phosphatidyl-1D-myo-inositol (1-18:0, 2-16:1) -> inositol phosphomannosylinositol phosphoceramide B (C24) + diglyceride (1-18:0, 2-16:1) in the cytoplasm. inositolphosphotransferase (PI (1-18:0, 2-16:1) MIPC-B (C24)), encoded by IPT1 [YDR072C].
- mannosylinositol phosphorylceramide B (C24) + 1-phosphatidyl-1D-myo-inositol (1-18:1, 2-16:1) -> inositol phosphomannosylinositol phosphoceramide B (C24) + diglyceride (1-18:1, 2-16:1) in the cytoplasm. inositolphosphotransferase (PI (1-18:1, 2-16:1) MIPC-B (C24)), encoded by IPT1 [YDR072C].
- mannosylinositol phosphorylceramide B (C24) + 1-phosphatidyl-1D-myo-inositol (1-16:0, 2-18:1) -> inositol phosphomannosylinositol phosphoceramide B (C24) + diglyceride (1-16:0, 2-18:1) in the cytoplasm. inositolphosphotransferase (PI (1-16:0, 2-18:1) MIPC-B (C24)), encoded by IPT1 [YDR072C].
- mannosylinositol phosphorylceramide B (C24) + 1-phosphatidyl-1D-myo-inositol (1-16:1, 2-18:1) -> inositol phosphomannosylinositol phosphoceramide B (C24) + diglyceride (1-16:1, 2-18:1) in the cytoplasm. inositolphosphotransferase (PI (1-16:1, 2-18:1) MIPC-B (C24)), encoded by IPT1 [YDR072C].
- mannosylinositol phosphorylceramide B (C24) + 1-phosphatidyl-1D-myo-inositol (1-18:0, 2-18:1) -> inositol phosphomannosylinositol phosphoceramide B (C24) + diglyceride (1-18:0, 2-18:1) in the cytoplasm. inositolphosphotransferase (PI (1-18:0, 2-18:1) MIPC-B (C24)), encoded by IPT1 [YDR072C].
- mannosylinositol phosphorylceramide B (C24) + 1-phosphatidyl-1D-myo-inositol (1-18:1, 2-18:1) -> inositol phosphomannosylinositol phosphoceramide B (C24) + diglyceride (1-18:1, 2-18:1) in the cytoplasm. inositolphosphotransferase (PI (1-18:1, 2-18:1) MIPC-B (C24)), encoded by IPT1 [YDR072C].
- mannosylinositol phosphorylceramide B (C26) + 1-phosphatidyl-1D-myo-inositol (1-16:0, 2-16:1) -> inositol phosphomannosylinositol phosphoceramide B (C26) + diglyceride (1-16:0, 2-16:1) in the cytoplasm. inositolphosphotransferase (PI (1-16:0, 2-16:1) MIPC-B (C26)), encoded by IPT1 [YDR072C].
- mannosylinositol phosphorylceramide B (C26) + 1-phosphatidyl-1D-myo-inositol (1-16:1, 2-16:1) -> inositol phosphomannosylinositol phosphoceramide B (C26) + diglyceride (1-16:1, 2-16:1) in the cytoplasm. inositolphosphotransferase (PI (1-16:1, 2-16:1) MIPC-B (C26)), encoded by IPT1 [YDR072C].
- mannosylinositol phosphorylceramide B (C26) + 1-phosphatidyl-1D-myo-inositol (1-18:0, 2-16:1) -> inositol phosphomannosylinositol phosphoceramide B (C26) + diglyceride (1-18:0, 2-16:1) in the cytoplasm. inositolphosphotransferase (PI (1-18:0, 2-16:1) MIPC-B (C26)), encoded by IPT1 [YDR072C].
- mannosylinositol phosphorylceramide B (C26) + 1-phosphatidyl-1D-myo-inositol (1-18:1, 2-16:1) -> inositol phosphomannosylinositol phosphoceramide B (C26) + diglyceride (1-18:1, 2-16:1) in the cytoplasm. inositolphosphotransferase (PI (1-18:1, 2-16:1) MIPC-B (C26)), encoded by IPT1 [YDR072C].
- mannosylinositol phosphorylceramide B (C26) + 1-phosphatidyl-1D-myo-inositol (1-16:0, 2-18:1) -> inositol phosphomannosylinositol phosphoceramide B (C26) + diglyceride (1-16:0, 2-18:1) in the cytoplasm. inositolphosphotransferase (PI (1-16:0, 2-18:1) MIPC-B (C26)), encoded by IPT1 [YDR072C].
- mannosylinositol phosphorylceramide B (C26) + 1-phosphatidyl-1D-myo-inositol (1-16:1, 2-18:1) -> inositol phosphomannosylinositol phosphoceramide B (C26) + diglyceride (1-16:1, 2-18:1) in the cytoplasm. inositolphosphotransferase (PI (1-16:1, 2-18:1) MIPC-B (C26)), encoded by IPT1 [YDR072C].
- mannosylinositol phosphorylceramide B (C26) + 1-phosphatidyl-1D-myo-inositol (1-18:0, 2-18:1) -> inositol phosphomannosylinositol phosphoceramide B (C26) + diglyceride (1-18:0, 2-18:1) in the cytoplasm. inositolphosphotransferase (PI (1-18:0, 2-18:1) MIPC-B (C26)), encoded by IPT1 [YDR072C].
- mannosylinositol phosphorylceramide B (C26) + 1-phosphatidyl-1D-myo-inositol (1-18:1, 2-18:1) -> inositol phosphomannosylinositol phosphoceramide B (C26) + diglyceride (1-18:1, 2-18:1) in the cytoplasm. inositolphosphotransferase (PI (1-18:1, 2-18:1) MIPC-B (C26)), encoded by IPT1 [YDR072C].
- mannosylinositol phosphorylceramide C (C24) + 1-phosphatidyl-1D-myo-inositol (1-16:0, 2-16:1) -> inositol phosphomannosylinositol phosphoceramide C (C24) + diglyceride (1-16:0, 2-16:1) in the cytoplasm. inositolphosphotransferase (PI (1-16:0, 2-16:1) MIPC-C (C24)), encoded by IPT1 [YDR072C].
- mannosylinositol phosphorylceramide C (C24) + 1-phosphatidyl-1D-myo-inositol (1-16:1, 2-16:1) -> inositol phosphomannosylinositol phosphoceramide C (C24) + diglyceride (1-16:1, 2-16:1) in the cytoplasm. inositolphosphotransferase (PI (1-16:1, 2-16:1) MIPC-C (C24)), encoded by IPT1 [YDR072C].
- mannosylinositol phosphorylceramide C (C24) + 1-phosphatidyl-1D-myo-inositol (1-18:0, 2-16:1) -> inositol phosphomannosylinositol phosphoceramide C (C24) + diglyceride (1-18:0, 2-16:1) in the cytoplasm. inositolphosphotransferase (PI (1-18:0, 2-16:1) MIPC-C (C24)), encoded by IPT1 [YDR072C].
- mannosylinositol phosphorylceramide C (C24) + 1-phosphatidyl-1D-myo-inositol (1-18:1, 2-16:1) -> inositol phosphomannosylinositol phosphoceramide C (C24) + diglyceride (1-18:1, 2-16:1) in the cytoplasm. inositolphosphotransferase (PI (1-18:1, 2-16:1) MIPC-C (C24)), encoded by IPT1 [YDR072C].
- mannosylinositol phosphorylceramide C (C24) + 1-phosphatidyl-1D-myo-inositol (1-16:0, 2-18:1) -> inositol phosphomannosylinositol phosphoceramide C (C24) + diglyceride (1-16:0, 2-18:1) in the cytoplasm. inositolphosphotransferase (PI (1-16:0, 2-18:1) MIPC-C (C24)), encoded by IPT1 [YDR072C].
- mannosylinositol phosphorylceramide C (C24) + 1-phosphatidyl-1D-myo-inositol (1-16:1, 2-18:1) -> inositol phosphomannosylinositol phosphoceramide C (C24) + diglyceride (1-16:1, 2-18:1) in the cytoplasm. inositolphosphotransferase (PI (1-16:1, 2-18:1) MIPC-C (C24)), encoded by IPT1 [YDR072C].
- mannosylinositol phosphorylceramide C (C24) + 1-phosphatidyl-1D-myo-inositol (1-18:0, 2-18:1) -> inositol phosphomannosylinositol phosphoceramide C (C24) + diglyceride (1-18:0, 2-18:1) in the cytoplasm. inositolphosphotransferase (PI (1-18:0, 2-18:1) MIPC-C (C24)), encoded by IPT1 [YDR072C].
- mannosylinositol phosphorylceramide C (C24) + 1-phosphatidyl-1D-myo-inositol (1-18:1, 2-18:1) -> inositol phosphomannosylinositol phosphoceramide C (C24) + diglyceride (1-18:1, 2-18:1) in the cytoplasm. inositolphosphotransferase (PI (1-18:1, 2-18:1) MIPC-C (C24)), encoded by IPT1 [YDR072C].
- mannosylinositol phosphorylceramide C (C26) + 1-phosphatidyl-1D-myo-inositol (1-16:0, 2-16:1) -> inositol phosphomannosylinositol phosphoceramide C (C26) + diglyceride (1-16:0, 2-16:1) in the cytoplasm. inositolphosphotransferase (PI (1-16:0, 2-16:1) MIPC-C (C26)), encoded by IPT1 [YDR072C].
- mannosylinositol phosphorylceramide C (C26) + 1-phosphatidyl-1D-myo-inositol (1-16:1, 2-16:1) -> inositol phosphomannosylinositol phosphoceramide C (C26) + diglyceride (1-16:1, 2-16:1) in the cytoplasm. inositolphosphotransferase (PI (1-16:1, 2-16:1) MIPC-C (C26)), encoded by IPT1 [YDR072C].
- mannosylinositol phosphorylceramide C (C26) + 1-phosphatidyl-1D-myo-inositol (1-18:0, 2-16:1) -> inositol phosphomannosylinositol phosphoceramide C (C26) + diglyceride (1-18:0, 2-16:1) in the cytoplasm. inositolphosphotransferase (PI (1-18:0, 2-16:1) MIPC-C (C26)), encoded by IPT1 [YDR072C].
- mannosylinositol phosphorylceramide C (C26) + 1-phosphatidyl-1D-myo-inositol (1-18:1, 2-16:1) -> inositol phosphomannosylinositol phosphoceramide C (C26) + diglyceride (1-18:1, 2-16:1) in the cytoplasm. inositolphosphotransferase (PI (1-18:1, 2-16:1) MIPC-C (C26)), encoded by IPT1 [YDR072C].
- mannosylinositol phosphorylceramide C (C26) + 1-phosphatidyl-1D-myo-inositol (1-16:0, 2-18:1) -> inositol phosphomannosylinositol phosphoceramide C (C26) + diglyceride (1-16:0, 2-18:1) in the cytoplasm. inositolphosphotransferase (PI (1-16:0, 2-18:1) MIPC-C (C26)), encoded by IPT1 [YDR072C].
- mannosylinositol phosphorylceramide C (C26) + 1-phosphatidyl-1D-myo-inositol (1-16:1, 2-18:1) -> inositol phosphomannosylinositol phosphoceramide C (C26) + diglyceride (1-16:1, 2-18:1) in the cytoplasm. inositolphosphotransferase (PI (1-16:1, 2-18:1) MIPC-C (C26)), encoded by IPT1 [YDR072C].
- mannosylinositol phosphorylceramide C (C26) + 1-phosphatidyl-1D-myo-inositol (1-18:0, 2-18:1) -> inositol phosphomannosylinositol phosphoceramide C (C26) + diglyceride (1-18:0, 2-18:1) in the cytoplasm. inositolphosphotransferase (PI (1-18:0, 2-18:1) MIPC-C (C26)), encoded by IPT1 [YDR072C].
- mannosylinositol phosphorylceramide C (C26) + 1-phosphatidyl-1D-myo-inositol (1-18:1, 2-18:1) -> inositol phosphomannosylinositol phosphoceramide C (C26) + diglyceride (1-18:1, 2-18:1) in the cytoplasm. inositolphosphotransferase (PI (1-18:1, 2-18:1) MIPC-C (C26)), encoded by IPT1 [YDR072C].
- mannosylinositol phosphorylceramide D (C24) + 1-phosphatidyl-1D-myo-inositol (1-16:0, 2-16:1) -> inositol phosphomannosylinositol phosphoceramide D (C24) + diglyceride (1-16:0, 2-16:1) in the cytoplasm. inositolphosphotransferase (PI (1-16:0, 2-16:1) MIPC-D (C24)), encoded by IPT1 [YDR072C].
- mannosylinositol phosphorylceramide D (C24) + 1-phosphatidyl-1D-myo-inositol (1-16:1, 2-16:1) -> inositol phosphomannosylinositol phosphoceramide D (C24) + diglyceride (1-16:1, 2-16:1) in the cytoplasm. inositolphosphotransferase (PI (1-16:1, 2-16:1) MIPC-D (C24)), encoded by IPT1 [YDR072C].
- mannosylinositol phosphorylceramide D (C24) + 1-phosphatidyl-1D-myo-inositol (1-18:0, 2-16:1) -> inositol phosphomannosylinositol phosphoceramide D (C24) + diglyceride (1-18:0, 2-16:1) in the cytoplasm. inositolphosphotransferase (PI (1-18:0, 2-16:1) MIPC-D (C24)), encoded by IPT1 [YDR072C].
- mannosylinositol phosphorylceramide D (C24) + 1-phosphatidyl-1D-myo-inositol (1-18:1, 2-16:1) -> inositol phosphomannosylinositol phosphoceramide D (C24) + diglyceride (1-18:1, 2-16:1) in the cytoplasm. inositolphosphotransferase (PI (1-18:1, 2-16:1) MIPC-D (C24)), encoded by IPT1 [YDR072C].
- mannosylinositol phosphorylceramide D (C24) + 1-phosphatidyl-1D-myo-inositol (1-16:0, 2-18:1) -> inositol phosphomannosylinositol phosphoceramide D (C24) + diglyceride (1-16:0, 2-18:1) in the cytoplasm. inositolphosphotransferase (PI (1-16:0, 2-18:1) MIPC-D (C24)), encoded by IPT1 [YDR072C].
- mannosylinositol phosphorylceramide D (C24) + 1-phosphatidyl-1D-myo-inositol (1-16:1, 2-18:1) -> inositol phosphomannosylinositol phosphoceramide D (C24) + diglyceride (1-16:1, 2-18:1) in the cytoplasm. inositolphosphotransferase (PI (1-16:1, 2-18:1) MIPC-D (C24)), encoded by IPT1 [YDR072C].
- mannosylinositol phosphorylceramide D (C24) + 1-phosphatidyl-1D-myo-inositol (1-18:0, 2-18:1) -> inositol phosphomannosylinositol phosphoceramide D (C24) + diglyceride (1-18:0, 2-18:1) in the cytoplasm. inositolphosphotransferase (PI (1-18:0, 2-18:1) MIPC-D (C24)), encoded by IPT1 [YDR072C].
- mannosylinositol phosphorylceramide D (C24) + 1-phosphatidyl-1D-myo-inositol (1-18:1, 2-18:1) -> inositol phosphomannosylinositol phosphoceramide D (C24) + diglyceride (1-18:1, 2-18:1) in the cytoplasm. inositolphosphotransferase (PI (1-18:1, 2-18:1) MIPC-D (C24)), encoded by IPT1 [YDR072C].
- mannosylinositol phosphorylceramide D (C26) + 1-phosphatidyl-1D-myo-inositol (1-16:0, 2-16:1) -> inositol phosphomannosylinositol phosphoceramide D (C26) + diglyceride (1-16:0, 2-16:1) in the cytoplasm. inositolphosphotransferase (PI (1-16:0, 2-16:1) MIPC-D (C26)), encoded by IPT1 [YDR072C].
- mannosylinositol phosphorylceramide D (C26) + 1-phosphatidyl-1D-myo-inositol (1-16:1, 2-16:1) -> inositol phosphomannosylinositol phosphoceramide D (C26) + diglyceride (1-16:1, 2-16:1) in the cytoplasm. inositolphosphotransferase (PI (1-16:1, 2-16:1) MIPC-D (C26)), encoded by IPT1 [YDR072C].
- mannosylinositol phosphorylceramide D (C26) + 1-phosphatidyl-1D-myo-inositol (1-18:0, 2-16:1) -> inositol phosphomannosylinositol phosphoceramide D (C26) + diglyceride (1-18:0, 2-16:1) in the cytoplasm. inositolphosphotransferase (PI (1-18:0, 2-16:1) MIPC-D (C26)), encoded by IPT1 [YDR072C].
- mannosylinositol phosphorylceramide D (C26) + 1-phosphatidyl-1D-myo-inositol (1-18:1, 2-16:1) -> inositol phosphomannosylinositol phosphoceramide D (C26) + diglyceride (1-18:1, 2-16:1) in the cytoplasm. inositolphosphotransferase (PI (1-18:1, 2-16:1) MIPC-D (C26)), encoded by IPT1 [YDR072C].
- mannosylinositol phosphorylceramide D (C26) + 1-phosphatidyl-1D-myo-inositol (1-16:0, 2-18:1) -> inositol phosphomannosylinositol phosphoceramide D (C26) + diglyceride (1-16:0, 2-18:1) in the cytoplasm. inositolphosphotransferase (PI (1-16:0, 2-18:1) MIPC-D (C26)), encoded by IPT1 [YDR072C].
- mannosylinositol phosphorylceramide D (C26) + 1-phosphatidyl-1D-myo-inositol (1-16:1, 2-18:1) -> inositol phosphomannosylinositol phosphoceramide D (C26) + diglyceride (1-16:1, 2-18:1) in the cytoplasm. inositolphosphotransferase (PI (1-16:1, 2-18:1) MIPC-D (C26)), encoded by IPT1 [YDR072C].
- mannosylinositol phosphorylceramide D (C26) + 1-phosphatidyl-1D-myo-inositol (1-18:0, 2-18:1) -> inositol phosphomannosylinositol phosphoceramide D (C26) + diglyceride (1-18:0, 2-18:1) in the cytoplasm. inositolphosphotransferase (PI (1-18:0, 2-18:1) MIPC-D (C26)), encoded by IPT1 [YDR072C].
- mannosylinositol phosphorylceramide D (C26) + 1-phosphatidyl-1D-myo-inositol (1-18:1, 2-18:1) -> inositol phosphomannosylinositol phosphoceramide D (C26) + diglyceride (1-18:1, 2-18:1) in the cytoplasm. inositolphosphotransferase (PI (1-18:1, 2-18:1) MIPC-D (C26)), encoded by IPT1 [YDR072C].
- ceramide-1 (C24) + 1-phosphatidyl-1D-myo-inositol (1-18:1, 2-16:1) -> inositol-P-ceramide A (C24) + diglyceride (1-18:1, 2-16:1) in the cytoplasm. IPC synthase (PI (1-18:1, 2-16:1) ceramide-1 (C24)), encoded by KEI1 [YDR367W] and AUR1 [YKL004W].